One subsystem of SRR9219983.asm1 (Gibbons-Lab/2021_microbiome_course_data), a genome-scale metabolic model of an organism or community that the file does not name: 46 reactions and 16 genes.
The model file names no subsystems; reactions are grouped by the subsystem or pathway that their identifiers have in BiGG, VMH, KEGG or MetaCyc, so a group may be only a fragment of its pathway.

reaction | equation | compartment | EC | gene rule | PMID
Adenylate kinase (Inorganic triphosphate) | AMP + Inorganic triphosphate <-> ADP + Diphosphate | cytosol | 2.7.4.3 | k141_57_81 | -
Adenylate kinase (Inorganic triphosphate) | AMP + Inorganic triphosphate <-> ADP + Diphosphate | cytosol | - | k141_57_81 | -
ADPribose diphosphatase | ADPribose + H2O -> AMP + Alpha-D-Ribose 5-phosphate + 2 H+ | cytosol | - | k141_43_70 | -
NCAIR synthetase and NCAIR mutase | 5-amino-1-(5-phospho-D-ribosyl)imidazole + ATP + Bicarbonate -> 5-amino-1-(5-phospho-D-ribosyl)imidazole-4-carboxylate + ADP + H+ + Phosphate | cytosol | - | k141_152_43 | -
ATP pyridoxal 5'-phosphotransferase | ATP + Pyridoxamine -> ADP + Pyridoxamine 5'-phosphate + H+ | cytosol | - | k141_75_10 | -
Carbamate kinase | ATP + CO2 + Ammonium -> ADP + Carbamoyl phosphate + 2 H+ | cytosol | - | k141_192_61 | -
Aspartate carbamoyltransferase | L-Aspartate + Carbamoyl phosphate -> N-Carbamoyl-L-aspartate + H+ + Phosphate | cytosol | - | k141_202_40 | -
DTTP cytidine 5'-phosphotransferase | Cytidine + DTTP <-> CMP + DTDP + H+ | cytosol | - | k141_204_72 | -
CMP deaminase | CMP + H2O + H+ -> Ammonium + UMP | cytosol | 3.5.4.12 | k141_41_37 | -
CTP synthase  NH3 | ATP + Ammonium + UTP -> ADP + CTP + 2 H+ + Phosphate | cytosol | 6.3.4.2 | k141_41_26 | -
Cytidine kinase (ATP) | ATP + Cytidine -> ADP + CMP + H+ | cytosol | - | k141_204_72 | -
Cytidine kinase (GTP) | Cytidine + GTP -> CMP + GDP + H+ | cytosol | - | k141_204_72 | -
Cytidylate kinase (dCMP,dGTP) | Cytidine + DGTP <-> CMP + DGDP + H+ | cytosol | - | k141_204_72 | -
DATP cytidine 5'-phosphotransferase | Cytidine + DATP -> CMP + DADP + H+ | cytosol | - | k141_204_72 | -
DATP uridine 5'-phosphotransferase | DATP + Uridine -> DADP + UMP + H+ | cytosol | - | k141_204_72 | -
DCTP cytidine 5'-phosphotransferase | Cytidine + DCTP -> CMP + DCDP + H+ | cytosol | - | k141_204_72 | -
DGTP uridine 5'-phosphotransferase | DGTP + Uridine -> DGDP + UMP + H+ | cytosol | - | k141_204_72 | -
Dihydoorotic acid dehydrogenase NAD | (S)-Dihydroorotate + NAD+ -> H+ + NADH + Orotate | cytosol | - | k141_202_45 | -
Deoxyribokinase | ATP + Deoxyribose -> 2-Deoxy-D-ribose 5-phosphate + ADP + H+ | cytosol | - | k141_226_50 | -
DTTP uridine 5'-phosphotransferase | DTTP + Uridine -> DTDP + UMP + H+ | cytosol | - | k141_204_72 | -
DUTP cytidine 5'-phosphotransferase | Cytidine + DUTP -> CMP + DUDP + H+ | cytosol | - | k141_204_72 | -
Deoxyuridine phosphorylase | Deoxyuridine + Phosphate <-> 2-Deoxy-D-ribose 1-phosphate + Uracil | cytosol | - | k141_140_5 | -
Purine-nucleoside phosphorylase (Deoxyadenosine) | Deoxyadenosine + Phosphate <-> 2-Deoxy-D-ribose 1-phosphate + Adenine | cytosol | - | k141_140_5 | -
Purine-nucleoside phosphorylase (Deoxyguanosine) | Deoxyguanosine + Phosphate <-> 2-Deoxy-D-ribose 1-phosphate + Guanine | cytosol | - | k141_140_5 | -
Purine-nucleoside phosphorylase (Deoxyinosine) | Deoxyinosine + Phosphate <-> 2-Deoxy-D-ribose 1-phosphate + Hypoxanthine | cytosol | - | k141_140_5 | -
Purine-nucleoside phosphorylase (Inosine) | Inosine + Phosphate <-> Hypoxanthine + Alpha-D-Ribose 1-phosphate | cytosol | - | k141_140_5 | -
Purine-nucleoside phosphorylase (Adenosine) | Adenosine + Phosphate <-> Adenine + Alpha-D-Ribose 1-phosphate | cytosol | - | k141_140_5 | -
Purine-nucleoside phosphorylase (Xanthosine) | Phosphate + Xanthosine <-> Alpha-D-Ribose 1-phosphate + Xanthine | cytosol | - | k141_140_5 | -
Pyrimidine-nucleoside phosphorylase (cytosine) | Cytidine + Phosphate <-> Cytosine + Alpha-D-Ribose 1-phosphate | cytosol | - | - | -
DUTP uridine 5'-phosphotransferase | DUTP + Uridine -> DUDP + UMP + H+ | cytosol | - | k141_204_72 | -
Glutamyl-tRNA synthetase | ATP + L-Glutamate + TRNA (Glu) -> AMP + L-Glutamyl-tRNA(Glu) + Diphosphate | cytosol | - | k141_157_162 | -
5-Methylcytosine aminohydrolase | 5-Methylcytosine + H2O + H+ -> Ammonium + Thymine | cytosol | 3.5.4.1 | k141_73_35 | -
Nucleoside triphosphate pyrophosphorylase (ditp) | DITP(4-) + H2O -> DIMP C10H12N4O7P + Diphosphate + H+ | cytosol | - | k141_222_34 | -
Nucleoside triphosphate pyrophosphorylase (xtp) | H2O + XTP -> Diphosphate + Xanthosine 5'-phosphate + H+ | cytosol | - | k141_222_34 | -
Nucleoside triphosphate pyrophosphorylase (dgtp) | DGTP + H2O -> DGMP + Diphosphate + H+ | cytosol | - | k141_222_34 | -
Nucleoside triphosphate pyrophosphorylase (gtp) | GTP + H2O -> GMP + Diphosphate + H+ | cytosol | - | k141_222_34 | -
Nucleoside triphosphate pyrophosphorylase (utp) | H2O + UTP -> Diphosphate + UMP + H+ | cytosol | - | k141_222_34 | -
Nucleoside triphosphate pyrophosphorylase (itp) | H2O + ITP -> IMP + Diphosphate + H+ | cytosol | - | k141_222_34 | -
Purine-nucleoside phosphorylase (Guanosine) | Guanosine + Phosphate -> Guanine + Alpha-D-Ribose 1-phosphate | cytosol | - | k141_140_5 | -
UTP cytidine 5'-phosphotransferase | Cytidine + UTP -> CMP + UDP + H+ | cytosol | - | k141_204_72 | -
DCTP uridine 5'-phosphotransferase | DCTP + Uridine -> DCDP + UMP + H+ | cytosol | - | k141_204_72 | -
UTP uridine 5'-phosphotransferase | Uridine + UTP -> UDP + UMP + H+ | cytosol | - | k141_204_72 | -
Uridine kinase (ATP:Uridine) | ATP + Uridine -> ADP + UMP + H+ | cytosol | - | k141_204_72 | -
Uridine kinase (GTP:Uridine) | GTP + Uridine -> GDP + UMP + H+ | cytosol | - | k141_204_72 | -
Uridine kinase (ITP:Uridine) | ITP + Uridine -> IDP + UMP + H+ | cytosol | - | k141_204_72 | -
ITP cytidine 5'-phosphotransferase | Cytidine + ITP -> CMP + IDP + H+ | cytosol | - | k141_43_68 | -

Genes: k141_57_81, k141_43_70, k141_152_43, k141_202_40, k141_75_10, k141_192_61, k141_204_72, k141_41_37, k141_41_26, k141_202_45, k141_226_50, k141_140_5, k141_157_162, k141_73_35, k141_222_34, k141_43_68

Subsystem: Nucleotide Metabolism